C4 photosynthetic carbon assimilation cycle, NADP-ME type in Ectocarpus
Subsystem of phaeogem Ectocarpus sp3 FEMALE, a genome-scale metabolic model of Ectocarpus. It holds 5 reactions and 17 genes.

1. malate dehydrogenase (NADP+)
   (S)-malate + NADP+ <=> H+ + NADPH + oxaloacetate  (cytosol)
   Genes: Ecto_sp3_F_contig277_8281_1

2. (S)-Malate:NADP+ oxidoreductase(oxaloacetate-decarboxylating)
   (S)-malate + NADP+ => pyruvate + CO2 + NADPH  (cytosol)
   Genes: (Ecto_sp3_F_contig21961_6615_1) or (Ecto_sp3_F_contig6468_14529_1 and Ecto_sp3_F_contig6468_14530_1 and Ecto_sp3_F_contig26528_7962_1 and Ecto_sp3_F_contig873_16907_1 and Ecto_sp3_F_contig25101_7569_1) or (Ecto_sp3_F_contig6468_14529_1 and Ecto_sp3_F_contig6468_14530_1 and Ecto_sp3_F_contig25101_7569_1 and Ecto_sp3_F_contig26528_7962_1) or (Ecto_sp3_F_contig6717_14793_1) or (Ecto_sp3_F_contig873_16907_1) or (Ecto_sp3_F_contig6468_14530_1) or (Ecto_sp3_F_contig3265_9429_1) or (Ecto_sp3_F_contig7485_15626_1)

3. ATP:pyruvate,orthophosphate phosphotransferase
   pyruvate + phosphate + ATP <=> H+ + phosphoenolpyruvate + AMP + diphosphate  (cytosol)
   Genes: Ecto_sp3_F_contig1145_1228_1

4. PEP carboxylase
   phosphoenolpyruvate + hydrogencarbonate => phosphate + oxaloacetate  (cytosol)
   Genes: Ecto_sp3_F_contig2091_6254_1

5. Carbonic acid hydro-lyase
   hydrogencarbonate + H+ <=> CO2 + H2O  (cytosol)
   Genes: (Ecto_sp3_F_contig223_6743_1) or (Ecto_sp3_F_contig411_10978_1) or (Ecto_sp3_F_contig1094_840_1) or (Ecto_sp3_F_contig16078_4145_1) or (Ecto_sp3_F_contig518_12769_1) or (Ecto_sp3_F_contig518_12769_1 and Ecto_sp3_F_contig223_6743_1)

Genes: Ecto_sp3_F_contig277_8281_1, Ecto_sp3_F_contig21961_6615_1, Ecto_sp3_F_contig6468_14529_1, Ecto_sp3_F_contig6468_14530_1, Ecto_sp3_F_contig26528_7962_1, Ecto_sp3_F_contig873_16907_1, Ecto_sp3_F_contig25101_7569_1, Ecto_sp3_F_contig6717_14793_1, Ecto_sp3_F_contig3265_9429_1, Ecto_sp3_F_contig7485_15626_1, Ecto_sp3_F_contig2091_6254_1, Ecto_sp3_F_contig1145_1228_1, Ecto_sp3_F_contig223_6743_1, Ecto_sp3_F_contig411_10978_1, Ecto_sp3_F_contig1094_840_1, Ecto_sp3_F_contig16078_4145_1, Ecto_sp3_F_contig518_12769_1